Transport, Peroxisomal in an organism or community that the file does not name
Subsystem of Skeletal Muscle ['T3(81438)'] (ACabbia/tissueModels-distance), a genome-scale metabolic model of an organism or community that the file does not name. It holds 83 reactions and 9 genes.
The model file names no subsystems; reactions are grouped by the subsystem or pathway that their identifiers have in BiGG, VMH, KEGG or MetaCyc, so a group may be only a fragment of its pathway.

- acetoacetate [cytoplasm] <-> acetoacetate [peroxisome]. acetoacetate intracellular transport unknown mechanism, no gene assigned.
- acetaldehyde [peroxisome] <-> acetaldehyde [cytoplasm]. acetaldehyde peroxisomal diffusion, no gene assigned.
- (7Z,10Z,13Z,16Z)-docosatetraenoyl-CoA(4-) [cytoplasm] <-> (7Z,10Z,13Z,16Z)-docosatetraenoyl-CoA(4-) [peroxisome]. fatty acid intracellular transport, no gene assigned.
- 2-oxoglutarate(2-) [cytoplasm] <-> 2-oxoglutarate(2-) [peroxisome]. AKG transporter, peroxisome, no gene assigned.
- 2-oxoglutarate(2-) [cytoplasm] + isocitrate(3-) [peroxisome] <-> 2-oxoglutarate(2-) [peroxisome] + isocitrate(3-) [cytoplasm]. Active transport, no gene assigned.
- icosanoyl-CoA [cytoplasm] <-> icosanoyl-CoA [peroxisome]. fatty acid intracellular transport, no gene assigned.
- arachidonoyl-CoA(4-) [cytoplasm] <-> arachidonoyl-CoA(4-) [peroxisome]. fatty acid intracellular transport, no gene assigned.
- docosahexaenoyl-CoA(4-) [cytoplasm] <-> docosahexaenoyl-CoA(4-) [peroxisome]. fatty acid intracellular transport, no gene assigned.
- (7Z,10Z,13Z,16Z,19Z)-docosapentaenoyl-CoA(4-) [cytoplasm] <-> (7Z,10Z,13Z,16Z,19Z)-docosapentaenoyl-CoA(4-) [peroxisome]. fatty acid intracellular transport, no gene assigned.
- CO2 [cytoplasm] <-> CO2 [peroxisome]. CO2 peroxisomal transport, no gene assigned.
- coenzyme A(4-) [cytoplasm] <-> coenzyme A(4-) [peroxisome]. coenzyme A transport, peroxisomal, no gene assigned.
- butyryl-CoA(4-) + (R)-carnitine <-> O-butanoylcarnitine + coenzyme A(4-) in the peroxisome. esterification of butyrylcoa to butyrylcarnitine for transport, encoded by HGNC:2366.
- O-butanoylcarnitine [peroxisome] <-> O-butanoylcarnitine [cytoplasm]. transport of bytyrylcarnitine from peroxisomes, encoded by HGNC:1421.
- (R)-carnitine + hexanoyl-CoA(4-) <-> O-hexanoylcarnitine + coenzyme A(4-) in the peroxisome. esterification of of hexanoylcoa for transport  into cytosol, encoded by HGNC:2366.
- O-hexanoylcarnitine [peroxisome] <-> O-hexanoylcarnitine [cytoplasm]. transport of hexanoylcarnitine into cytosol, encoded by HGNC:1421.
- O-(4,8-dimethylnonanoyl)carnitine [peroxisome] <-> O-(4,8-dimethylnonanoyl)carnitine [mitochondrion]. carnitine transport peroxisome to mitochondria, no gene assigned.
- docosa-4,7,10,13,16-pentaenoyl coenzyme A [cytoplasm] <-> docosa-4,7,10,13,16-pentaenoyl coenzyme A [peroxisome]. fatty acid intracellular transport, no gene assigned.
- 3alpha,7alpha-dihydroxy-5beta-cholestan-26-oic acid [mitochondrion] <-> 3alpha,7alpha-dihydroxy-5beta-cholestan-26-oic acid [peroxisome]. lipid, flip-flop intracellular transport, no gene assigned.
- ethanol [cytoplasm] <-> ethanol [peroxisome]. ethanol reversible peroxisomal transport, no gene assigned.
- FADH2(2-) [cytoplasm] <-> FADH2(2-) [peroxisome]. FADH2 transporter, peroxisomal, no gene assigned.
- FAD [cytoplasm] <-> FAD [peroxisome]. FAD transporter, peroxisomal, no gene assigned.
- formyl-CoA(4-) [peroxisome] <-> formyl-CoA(4-) [cytoplasm]. formyl coa transport, no gene assigned.
- 2-trans,6-trans-farnesyl diphosphate(3-) [peroxisome] <-> 2-trans,6-trans-farnesyl diphosphate(3-) [cytoplasm]. lipid, flip-flop intracellular transport, no gene assigned.
- 2-trans,6-trans-farnesyl diphosphate(3-) [peroxisome] <-> 2-trans,6-trans-farnesyl diphosphate(3-) [endoplasmic reticulum]. lipid, flip-flop intracellular transport, no gene assigned.
- glyoxylate [cytoplasm] <-> glyoxylate [peroxisome]. glyoxylate transport, peroxisomal, no gene assigned.
- glycolate [cytoplasm] -> glycolate [peroxisome]. glycolate transport into peroxisome, no gene assigned.
- glycine [cytoplasm] <-> glycine [peroxisome]. glycine passive transport to peroxisome, no gene assigned.
- hydrogen peroxide [cytoplasm] <-> hydrogen peroxide [peroxisome]. hydrogen peroxide peroxisomal transport via diffusion, no gene assigned.
- H2O [cytoplasm] <-> H2O [peroxisome]. H2O transport, peroxisomal, no gene assigned.
- (E)-hexadec-2-enoyl-CoA(4-) [cytoplasm] <-> (E)-hexadec-2-enoyl-CoA(4-) [peroxisome]. hdd2coa intracellular transport, no gene assigned.
- hexacosanoyl-CoA(4-) [cytoplasm] <-> hexacosanoyl-CoA(4-) [peroxisome]. fatty acid intracellular transport, no gene assigned.
- (3S)-3-hydroxy-3-methylglutaryl-CoA [cytoplasm] <-> (3S)-3-hydroxy-3-methylglutaryl-CoA [peroxisome]. Hydroxymethylglutaryl-CoA reversible peroxisomal transport, no gene assigned.
- 3-hydroxypyruvate [cytoplasm] <-> 3-hydroxypyruvate [peroxisome]. hydroxypyruate transport, peroxisomal, no gene assigned.
- H+ [cytoplasm] <-> H+ [peroxisome]. H transporter, peroxisome, no gene assigned.
- isopentenyl diphosphate(3-) [peroxisome] <-> isopentenyl diphosphate(3-) [cytoplasm]. Isopentenyl diphosphate transport (peroxisome), no gene assigned.
- tetracosanoyl-CoA(4-) [cytoplasm] <-> tetracosanoyl-CoA(4-) [peroxisome]. fatty acid intracellular transport, no gene assigned.
- NADPH(4-) [cytoplasm] -> NADPH(4-) [peroxisome]. NADPH transporter, peroxisome, no gene assigned.
- NADP(3-) [peroxisome] -> NADP(3-) [cytoplasm]. NADP transporter, peroxisome, no gene assigned.
- sodium(1+) [cytoplasm] <-> sodium(1+) [peroxisome]. sodium transport via diffusion (perioxisome), no gene assigned.
- ammonium [cytoplasm] <-> ammonium [peroxisome]. ammonia peroxisomal transport, no gene assigned.
- (15Z)-tetracosenoyl-CoA(4-) [cytoplasm] <-> (15Z)-tetracosenoyl-CoA(4-) [peroxisome]. fatty acid intracellular transport, no gene assigned.
- superoxide [cytoplasm] <-> superoxide [peroxisome]. superoxide anion transport via diffusion (peroxisome), no gene assigned.
- dioxygen [cytoplasm] <-> dioxygen [peroxisome]. O2  transport, peroxisomal, no gene assigned.
- octanoyl-CoA(4-) [cytoplasm] <-> octanoyl-CoA(4-) [peroxisome]. fatty acid intracellular transport, no gene assigned.
- oleoyl-CoA(4-) [cytoplasm] <-> oleoyl-CoA(4-) [peroxisome]. fatty acid intracellular transport, no gene assigned.
- diphosphate(3-) [cytoplasm] <-> diphosphate(3-) [peroxisome]. Diphosphate transporter, peroxisome, no gene assigned.
- Pristanal c [peroxisome] <-> Pristanal c [cytoplasm]. pristanal peroxisomal transport, no gene assigned.
- pristanic acid [peroxisome] <-> pristanic acid [cytoplasm]. prist peroxisomal transport, no gene assigned.
- phytanoyl-CoA(4-) [cytoplasm] <-> phytanoyl-CoA(4-) [peroxisome]. Sterol carrier protein 2, encoded by HGNC:10606.
- 4,8 dimethylnonanoyl-CoA [cytoplasm] <-> 4,8 dimethylnonanoyl-CoA [peroxisome]. Sterol carrier protein 2, encoded by HGNC:10606.
- L-serine [cytoplasm] <-> L-serine [peroxisome]. L-serine transport, peroxisomal, no gene assigned.
- taurocholate [peroxisome] <-> taurocholate [cytoplasm]. bile acid intracellular transport, no gene assigned.
- (6Z,9Z,12Z,15Z,18Z,21Z)-tetracosahexaenoyl-CoA(4-) [cytoplasm] <-> (6Z,9Z,12Z,15Z,18Z,21Z)-tetracosahexaenoyl-CoA(4-) [peroxisome]. fatty acid intracellular transport, no gene assigned.
- (6Z,9Z,12Z,15Z,18Z)-tetracosapentaenoyl-CoA [cytoplasm] <-> (6Z,9Z,12Z,15Z,18Z)-tetracosapentaenoyl-CoA [peroxisome]. fatty acid intracellular transport, no gene assigned.
- (6Z,9Z,12Z,15Z,18Z)-tetracosapentaenoyl-CoA(4-) [cytoplasm] <-> (6Z,9Z,12Z,15Z,18Z)-tetracosapentaenoyl-CoA(4-) [peroxisome]. fatty acid intracellular transport, no gene assigned.
- 3alpha,7alpha,12alpha-trihydroxy-5beta-cholestan-26-oic acid [mitochondrion] <-> 3alpha,7alpha,12alpha-trihydroxy-5beta-cholestan-26-oic acid [peroxisome]. lipid, flip-flop intracellular transport, no gene assigned.
- (5Z,8Z,11Z,14Z,17Z)-icosapentaenoyl-CoA(4-) [cytoplasm] <-> (5Z,8Z,11Z,14Z,17Z)-icosapentaenoyl-CoA(4-) [peroxisome]. fatty acid intracellular transport, no gene assigned.
- taurine [cytoplasm] -> taurine [peroxisome]. Neurotransmitter:Sodium Symporter (NSS) TCDB:2.A.22.3.3, encoded by HGNC:11052.
- (R)-mevalonate [cytoplasm] <-> (R)-mevalonate [peroxisome]. MCT 1 Transport reaction, encoded by HGNC:10922.
- choloyl-CoA(4-) [peroxisome] <-> choloyl-CoA(4-) [cytoplasm]. Postulated transport reaction, no gene assigned.
- ATP(4-) [endoplasmic reticulum] + 3alpha,7alpha-dihydroxy-5beta-cholestan-26-oyl-CoA [endoplasmic reticulum] + H2O [endoplasmic reticulum] -> ADP(3-) [endoplasmic reticulum] + 3alpha,7alpha-dihydroxy-5beta-cholestan-26-oyl-CoA [peroxisome] + H+ [endoplasmic reticulum] + phosphate [endoplasmic reticulum]. Postulated transport reaction, no gene assigned.
- ATP(4-) [endoplasmic reticulum] + (25R)-3alpha,7alpha,12alpha-trihydroxy-5beta-cholestan-26-oyl-CoA(4-) [endoplasmic reticulum] + H2O [endoplasmic reticulum] -> ADP(3-) [endoplasmic reticulum] + (25R)-3alpha,7alpha,12alpha-trihydroxy-5beta-cholestan-26-oyl-CoA(4-) [peroxisome] + H+ [endoplasmic reticulum] + phosphate [endoplasmic reticulum]. Postulated transport reaction, no gene assigned.
- chenodeoxycholoyl-CoA [peroxisome] <-> chenodeoxycholoyl-CoA [cytoplasm]. Postulated transport reaction, no gene assigned.
- propionyl-CoA(4-) [cytoplasm] <-> propionyl-CoA(4-) [peroxisome]. Postulated transport reaction, no gene assigned.
- ATP(4-) [cytoplasm] + H2O [cytoplasm] + linoleoyl-CoA [cytoplasm] -> ADP(3-) [cytoplasm] + H+ [cytoplasm] + linoleoyl-CoA [peroxisome] + phosphate [cytoplasm]. ATP-binding Cassette (ABC) TCDB:3.A.1.203.3, encoded by HGNC:61.
- H+ [peroxisome] + (S)-lactate [peroxisome] <-> H+ [cytoplasm] + (S)-lactate [cytoplasm]. Major Facilitator(MFS) TCDB:2.A.1.13.1, encoded by HGNC:10922.
- ATP(4-) [cytoplasm] + H2O [cytoplasm] + 3alpha,7alpha,12alpha-trihydroxy-5beta-cholestan-26-oic acid [cytoplasm] -> ADP(3-) [cytoplasm] + H+ [cytoplasm] + phosphate [cytoplasm] + 3alpha,7alpha,12alpha-trihydroxy-5beta-cholestan-26-oic acid [peroxisome]. ATP-binding Cassette (ABC) TCDB:3.A.1.203.1, encoded by HGNC:67.
- ATP(4-) [cytoplasm] + 3alpha,7alpha-dihydroxy-5beta-cholestan-26-oic acid [cytoplasm] + H2O [cytoplasm] -> ADP(3-) [cytoplasm] + 3alpha,7alpha-dihydroxy-5beta-cholestan-26-oic acid [peroxisome] + H+ [cytoplasm] + phosphate [cytoplasm]. ATP-binding Cassette (ABC) TCDB:3.A.1.203.1, encoded by HGNC:67.
- O-(4,8-dimethylnonanoyl)carnitine [peroxisome] <-> O-(4,8-dimethylnonanoyl)carnitine [cytoplasm]. transport of dimethylnonanoylcarnitine from peroxisomes to cytosol, encoded by HGNC:1421.
- ATP(4-) [cytoplasm] + 13-docosenoylcoa [cytoplasm] + H2O [cytoplasm] -> ADP(3-) [cytoplasm] + 13-docosenoylcoa [peroxisome] + H+ [cytoplasm] + phosphate [cytoplasm]. transport of 13-docosenoylcoa into peroxisomes, encoded by HGNC:61 and HGNC:66.
- ATP(4-) [cytoplasm] + behenoyl-CoA(4-) [cytoplasm] + H2O [cytoplasm] -> ADP(3-) [cytoplasm] + behenoyl-CoA(4-) [peroxisome] + H+ [cytoplasm] + phosphate [cytoplasm]. transport of behenoylcoa into peroxisomes, encoded by HGNC:61 and HGNC:66.
- ATP(4-) [cytoplasm] + H2O [cytoplasm] + phytanoyl-CoA(4-) [cytoplasm] -> ADP(3-) [cytoplasm] + H+ [cytoplasm] + phytanoyl-CoA(4-) [peroxisome] + phosphate [cytoplasm]. transport of phytanoylcoa from cytosol to peroxisomes., encoded by HGNC:67.
- ATP(4-) [cytoplasm] + H2O [cytoplasm] + stearoyl-CoA(4-) [cytoplasm] -> ADP(3-) [cytoplasm] + H+ [cytoplasm] + phosphate [cytoplasm] + stearoyl-CoA(4-) [peroxisome]. transport of Stearoyl-CoA from cytosol to peroxisomes, encoded by HGNC:61.
- ATP(4-) [cytoplasm] + H2O [cytoplasm] + (6Z,9Z,12Z,15Z)-octadecatetraenoyl-CoA(4-) [cytoplasm] -> ADP(3-) [cytoplasm] + H+ [cytoplasm] + phosphate [cytoplasm] + (6Z,9Z,12Z,15Z)-octadecatetraenoyl-CoA(4-) [peroxisome]. transport of stearidonylcoa into peroxisomes., encoded by HGNC:61.
- (S)-lactate [peroxisome] -> (S)-lactate [cytoplasm]. Lactate transport, no gene assigned.
- (R)-carnitine [cytoplasm] + O-propanoylcarnitine [peroxisome] -> (R)-carnitine [peroxisome] + O-propanoylcarnitine [cytoplasm]. carnitine-propcarnitine carrier, peroxisomal, no gene assigned.
- O-malonylcarnitine [cytoplasm] + (R)-carnitine [peroxisome] -> O-malonylcarnitine [peroxisome] + (R)-carnitine [cytoplasm]. Facilitated diffusion, no gene assigned.
- O-acetyl-L-carnitine [peroxisome] + (R)-carnitine [cytoplasm] -> O-acetyl-L-carnitine [cytoplasm] + (R)-carnitine [peroxisome]. carnitine-acetylcarnitine carrier, peroxisomal, encoded by HGNC:2342.
- O-octanoyl-L-carnitine [peroxisome] + (R)-carnitine [cytoplasm] -> O-octanoyl-L-carnitine [cytoplasm] + (R)-carnitine [peroxisome]. COT Facilitated diffusion, encoded by HGNC:2366.
- (R)-carnitine [cytoplasm] + O-linoelaidylcarnitine [peroxisome] -> (R)-carnitine [peroxisome] + O-linoelaidylcarnitine [cytoplasm]. Facilitated diffusion, no gene assigned.
- C20:4 carnitine [endoplasmic reticulum] + (R)-carnitine [cytoplasm] <-> C20:4 carnitine [cytoplasm] + (R)-carnitine [endoplasmic reticulum]. Facilitated diffusion, no gene assigned.
- pristanoyl-CoA [peroxisome] <-> pristanoyl-CoA [cytoplasm]. pristcoa peroxisomal transport, no gene assigned.
- ATP(4-) [cytoplasm] + H2O [cytoplasm] + pristanoyl-CoA [cytoplasm] -> ADP(3-) [cytoplasm] + H+ [cytoplasm] + phosphate [cytoplasm] + pristanoyl-CoA [peroxisome]. transport of pristanoylcoa from cytosol to peroxisomes., encoded by HGNC:67.

Genes: HGNC:2366, HGNC:2342, HGNC:10606, HGNC:11052, HGNC:10922, HGNC:61, HGNC:67, HGNC:1421, HGNC:66